One subsystem of SRR9275144.asm1 (Gibbons-Lab/2021_microbiome_course_data), a genome-scale metabolic model of an organism or community that the file does not name: 4 reactions and 7 genes.
The model file names no subsystems; reactions are grouped by the subsystem or pathway that their identifiers have in BiGG, VMH, KEGG or MetaCyc, so a group may be only a fragment of its pathway.

1. Fatty acid biosynthesis (n-C14:1)
   Dodecanoyl-ACP (n-C12:0ACP) + 2 H+ + Malonyl-[acyl-carrier protein] + NADPH → Acyl carrier protein + CO2 + H2O + NADP+ + Cis-tetradec-7-enoyl-[acyl-carrier protein] (n-C14:1)  (cytosol)
   Genes: (k141_12_70 and k141_130_170 and k141_50_25 and k141_53_164) or (k141_130_170 and k141_50_25 and k141_53_164 and k141_57_56)

2. B-ketoacyl synthetase (octadecanoate), EC 2.3.1.41
   Acetyl-CoA + 23 H+ + 8 Malonyl CoA + 16 NADPH → 8 CO2 + 9 CoA + 7 H2O + 16 NADP+ + Octadecanoate (n-C18:0)  (cytosol)
   Genes: (k141_50_25 and k141_53_164 and k141_57_3 and k141_57_56) or (k141_101_90 and k141_50_25 and k141_53_164 and k141_57_3 and k141_57_56)

3. B-ketoacyl synthetase (n-C18:1)
   Acetyl-CoA + 22 H+ + 8 Malonyl CoA + 15 NADPH → 8 CO2 + 9 CoA + 7 H2O + 15 NADP+ + Octadecenoate (n-C18:1)  (cytosol)
   Genes: (k141_50_25 and k141_53_164 and k141_57_3 and k141_57_56) or (k141_101_90 and k141_50_25 and k141_53_164 and k141_57_3 and k141_57_56)

4. B-ketoacyl synthetase (n-C16:1)
   Acetyl-CoA + 19 H+ + 7 Malonyl CoA + 13 NADPH → 7 CO2 + 8 CoA + 6 H2O + Hexadecenoate (n-C16:1) + 13 NADP+  (cytosol)
   Genes: (k141_50_25 and k141_53_164 and k141_57_3 and k141_57_56) or (k141_101_90 and k141_50_25 and k141_53_164 and k141_57_3 and k141_57_56)

Genes: k141_12_70, k141_130_170, k141_50_25, k141_53_164, k141_57_56, k141_57_3, k141_101_90

Subsystem: Fatty acid synthesis